One subsystem of GCF_017165195.1 (allons42/eBiota), a genome-scale metabolic model of an organism or community that the file does not name: 15 reactions and 6 genes.
The model file names no subsystems; reactions are grouped by the subsystem or pathway that their identifiers have in BiGG, VMH, KEGG or MetaCyc, so a group may be only a fragment of its pathway.

- Acetoacetyl-ACP + 11 H+ + 3 Malonyl-[acyl-carrier protein] + 8 NADPH → 3 Acyl carrier protein + 3 CO2 + Decanoyl-ACP (n-C10:0ACP) + 4 H2O + 8 NADP+ in the cytosol. Fatty acid biosynthesis (n-C10:0), encoded by (WP_006398747.1 and WP_206381575.1) or (WP_045594263.1 and WP_206381575.1).
- Decanoyl-ACP (n-C10:0ACP) + 3 H+ + Malonyl-[acyl-carrier protein] + 2 NADPH → Acyl carrier protein + CO2 + Dodecanoyl-ACP (n-C12:0ACP) + H2O + 2 NADP+ in the cytosol. Fatty acid biosynthesis (n-C12:0), encoded by (WP_006398747.1 and WP_206381575.1) or (WP_045594263.1 and WP_206381575.1).
- Dodecanoyl-ACP (n-C12:0ACP) + 3 H+ + Malonyl-[acyl-carrier protein] + 2 NADPH → Acyl carrier protein + CO2 + H2O + Myristoyl-ACP (n-C14:0ACP) + 2 NADP+ in the cytosol. Fatty acid biosynthesis (n-C14:0), encoded by (WP_006398747.1 and WP_206381575.1) or (WP_045594263.1 and WP_206381575.1).
- 3 H+ + Malonyl-[acyl-carrier protein] + Myristoyl-ACP (n-C14:0ACP) + 2 NADPH → Acyl carrier protein + CO2 + H2O + 2 NADP+ + Palmitoyl-ACP (n-C16:0ACP) in the cytosol. Fatty acid biosynthesis (n-C16:0), encoded by (WP_006398747.1 and WP_206381575.1) or (WP_045594263.1 and WP_206381575.1).
- 3 H+ + Malonyl-[acyl-carrier protein] + 2 NADPH + Palmitoyl-ACP (n-C16:0ACP) → Acyl carrier protein + CO2 + H2O + 2 NADP+ + Octadecanoyl-ACP (n-C18:0ACP) in the cytosol. Fatty acid biosynthesis (n-C18:0), encoded by (WP_006398747.1 and WP_206381575.1) or (WP_045594263.1 and WP_206381575.1).
- 3 H+ + Malonyl-[acyl-carrier protein] + 2 NADPH + Octadecanoyl-ACP (n-C18:0ACP) → Acyl carrier protein + CO2 + H2O + 2 NADP+ + Eicosanoyl-ACP (n-C20:0) in the cytosol. Fatty acid biosynthesis (n-C20:0), encoded by (WP_006398747.1 and WP_206381575.1) or (WP_045594263.1 and WP_206381575.1).
- 2 H+ + Malonyl-[acyl-carrier protein] + NADPH + Palmitoyl-ACP (n-C16:0ACP) → Acyl carrier protein + CO2 + H2O + NADP+ + Cis-octadec-11-enoyl-[acyl-carrier protein] (n-C18:1) in the cytosol. Fatty acid biosynthesis (n-C18:1), encoded by (WP_006398747.1 and WP_206381575.1) or (WP_045594263.1 and WP_206381575.1).
- 2 H+ + Malonyl-[acyl-carrier protein] + NADPH + Palmitoyl-ACP (n-C16:0ACP) → (R)-3-Hydroxyoctadecanoyl-[acyl-carrier protein] + Acyl carrier protein + CO2 + NADP+ in the cytosol. KAS HP2, encoded by WP_039219406.1 or (WP_006398747.1 and WP_206381575.1) or (WP_045594263.1 and WP_206381575.1).
- 2 H+ + Malonyl-[acyl-carrier protein] + Myristoyl-ACP (n-C14:0ACP) + NADPH → Acyl carrier protein + CO2 + H2O + Cis-hexadec-9-enoyl-[acyl-carrier protein] (n-C16:1) + NADP+ in the cytosol. Fatty acid biosynthesis (n-C16:1), encoded by (WP_006398747.1 and WP_206381575.1) or (WP_045594263.1 and WP_206381575.1).
- 2 H+ + Malonyl-[acyl-carrier protein] + Myristoyl-ACP (n-C14:0ACP) + NADPH → R-3-hydroxypalmitoyl-[acyl-carrier protein] + Acyl carrier protein + CO2 + NADP+ in the cytosol. KAS HP, encoded by (WP_006398747.1 and WP_206381575.1) or (WP_045594263.1 and WP_206381575.1).
- Dodecanoyl-ACP (n-C12:0ACP) + 2 H+ + Malonyl-[acyl-carrier protein] + NADPH → Acyl carrier protein + CO2 + H2O + NADP+ + Cis-tetradec-7-enoyl-[acyl-carrier protein] (n-C14:1) in the cytosol. Fatty acid biosynthesis (n-C14:1), encoded by (WP_006398747.1 and WP_206381575.1) or (WP_045594263.1 and WP_206381575.1).
- Acetoacetyl-ACP + 23 H+ + 7 Malonyl-[acyl-carrier protein] + 16 NADPH → 7 Acyl carrier protein + 7 CO2 + 8 H2O + 16 NADP+ + Octadecanoyl-ACP (n-C18:0ACP) in the cytosol. C180SN, encoded by WP_039219406.1.
- Acetyl-CoA + 23 H+ + 8 Malonyl-CoA + 16 NADPH → 8 CO2 + 9 CoA + 7 H2O + 16 NADP+ + Octadecanoate (n-C18:0) in the cytosol. B-ketoacyl synthetase (octadecanoate) (EC 2.3.1.41), encoded by (WP_045594263.1 and WP_088926982.1) or (WP_045594263.1 and WP_054318023.1 and WP_088926982.1).
- Acetyl-CoA + 22 H+ + 8 Malonyl-CoA + 15 NADPH → 8 CO2 + 9 CoA + 7 H2O + 15 NADP+ + Octadecenoate (n-C18:1) in the cytosol. B-ketoacyl synthetase (n-C18:1), encoded by (WP_045594263.1 and WP_088926982.1) or (WP_045594263.1 and WP_054318023.1 and WP_088926982.1).
- Acetyl-CoA + 19 H+ + 7 Malonyl-CoA + 13 NADPH → 7 CO2 + 8 CoA + 6 H2O + Hexadecenoate (n-C16:1) + 13 NADP+ in the cytosol. B-ketoacyl synthetase (n-C16:1), encoded by (WP_045594263.1 and WP_088926982.1) or (WP_045594263.1 and WP_054318023.1 and WP_088926982.1).

Genes: WP_006398747.1, WP_206381575.1, WP_045594263.1, WP_039219406.1, WP_088926982.1, WP_054318023.1

Subsystem: Fatty acid synthesis